Xenobiotics metabolism in Bacillus cereus BAG2O 2
Subsystem of AGORA2 Bacillus cereus BAG2O 2, a genome-scale metabolic model of Bacillus cereus BAG2O 2, version 2.01. It holds 41 reactions and 47 genes.

- Aldophosphamide + H+ + NADH ⇌ Alcophosphamide + NAD+ in the cytosol. alcophosphamide:NAD+ oxidoreductase, encoded by ICQ_RS12280 or WP_033660264.1 or ICQ_RS10340 or ICQ_RS20710 or WP_000643939.1 or WP_000645250.1 or WP_001158490.1.
- 1,4-Benzenedicarboxylic acid + H+ + NADH + O2 → (3S,4R)-3,4-Dihydroxycyclohexa-1,5-diene-1,4-dicarboxylate + NAD+ in the cytosol. benzene-1,4-dicarboxylate, NADH:oxygen oxidoreductase, encoded by WP_000947322.1.
- H2O + NAD+ + o-Formylbenzoic acid ⇌ 2 H+ + NADH + Phthalate in the cytosol. 2-carboxybenzaldehyde dehydrogenase, encoded by WP_000414844.1 or ICQ_RS11110 or ICQ_RS17785 or WP_000039424.1.
- Cyclohexylamine + H2O + O2 → Cyclohexanone + Hydrogen peroxide + Ammonium in the cytosol. Cyclohexylamine:oxygen oxidoreductase (deaminating), encoded by WP_001138523.1 or ICQ_RS21005.
- 6-Oxohexanoate + H+ ⇌ Cyclohexan-1,2-dione + H2O in the cytosol. cyclohexane-1,2-dione acylhydrolase (decyclizing), encoded by WP_000674026.1 or ICQ_RS00720.
- Acetyl-CoA + Chloramphenicol ⇌ Chloramphenicol 3-acetate + CoA in the cytosol. Acetyl-CoA:chloramphenicol O3-acetyltransferase, encoded by ICQ_RS22450 or WP_001167598.1.
- cis-3-Chloro-2-propene-1-ol + NAD+ ⇌ cis-3-Chloroallyl aldehyde + H+ + NADH in the cytosol. cis-3-Chloro-2-propene-1-ol:NAD+ oxidoreductase, encoded by WP_033660264.1 or ICQ_RS10340 or ICQ_RS12280 or WP_001158490.1 or WP_000645250.1 or WP_000643939.1 or ICQ_RS20710.
- Cyclopropylmelamine + H2O + H+ ⇌ N-Cyclopropylammeline + Ammonium in the cytosol. Cyromazine hydrolase, encoded by ICQ_RS20495.
- N-Cyclopropylammeline + H2O + H+ ⇌ N-Cyclopropylammelide + Ammonium in the cytosol. N-Cyclopropylammeline Hydrolase, encoded by ICQ_RS20495.
- N-Cyclopropylammelide + H2O + H+ ⇌ Cyanuric acid + Cyclopropylamine in the cytosol. N-Cyclopropylammelide Hydrolase, encoded by ICQ_RS20495.
- Cephalosporin C + H2O ⇌ Acetate + Deacetylcephalosporin C + H+ in the cytosol. Cephalosporin-C acetylhdrolase, encoded by WP_000758850.1.
- 3,4-Dichloroaniline + Malonyl-CoA ⇌ N-(3,4-Dichlorophenyl)-malonamate + CoA in the cytosol. Malonyl-CoA:3,4-dichloroaniline N-malonyltransferase, encoded by ICQ_RS16100.
- Dichloromethane + H2O ⇌ 2 Hydrochloric Acid + formaldehyde in the cytosol. Dichloromethane chloride-lyase (chloride-hydrolysing), encoded by ICQ_RS05160.
- formaldehyde + Mycothiol + NAD+ ⇌ H+ + NADH + S-Formylmycothiol in the cytosol. formaldehyde:NAD+ oxidoreductase (mycothiol-formylating), encoded by WP_000039424.1 or ICQ_RS17785 or ICQ_RS11110 or WP_000414844.1.
- 5,6-Dihydro-5-fluorouracil + H2O ⇌ alpha-Fluoro-beta-ureidopropionic acid + H+ in the cytosol. 5,6-dihydro-5-fluorouracil amidohydrolase, encoded by ICQ_RS10200 or ICQ_RS12625 or ICQ_RS15860.
- 5-Deoxy-5-fluorocytidine + H2O + H+ ⇌ 5-Deoxy-5-fluorouridine + Ammonium in the cytosol. 5-deoxy-5-fluorocytidine aminohydrolase, encoded by ICQ_RS19770.
- S-Adenosyl-L-homocysteine + Erythromycin B + H+ ⇌ S-Adenosyl-L-methionine + Erythromycin D in the cytosol. S-adenosyl-L-methionine:erythromycin-D 3-O-methyltransferase, encoded by WP_000428841.1 or ICQ_RS05210.
- S-Adenosyl-L-homocysteine + Erythromycin A + H+ ⇌ S-Adenosyl-L-methionine + Erythromycin C in the cytosol. S-adenosyl-L-methionine:erythromycin-C 3-O-methyltransferase, encoded by WP_000428841.1 or ICQ_RS05210.
- 5-Fluorodeoxyuridine + ATP ⇌ 5-Fluorodeoxyuridine monophosphate + ADP in the cytosol. ATP:5-fluorodeoxyuridine 5-phosphotransferase, encoded by WP_000380522.1.
- 5-Fluorouracil + H+ + 5-Phospho-alpha-D-ribose 1-diphosphate ⇌ 5-Fluorouridine monophosphate + Diphosphate in the cytosol. 5-fluorouridine monophosphate:diphosphate phospho-alpha-D-ribosyl-transferase, encoded by WP_000879031.1 or ICQ_RS01055.
- ATP + Guanidinoethyl methyl phosphate ⇌ ADP + H+ + N-Phosphoguanidinoethyl methyl phosphate in the cytosol. ATP:guanidinoethyyl-methyl-phosphate phosphotransferase, encoded by ICQ_RS18830.
- H2O + 2-(2-Hydroxyphenyl)benzenesulfinate ⇌ 2-Hydroxybiphenyl + H+ + Sulfite in the cytosol. 2-hydroxybiphenyl-2-sulfinate sulfohydrolase, encoded by ICQ_RS18935 or WP_000415167.1.
- Chloral Hydrate + H+ + NADH → Trichloroethanol + H2O + NAD+ in the cytosol. Trichloroethanol:NAD+ Oxidoreductase (EC 1.1.1.1), encoded by ICQ_RS20710 or WP_000643939.1 or WP_001158490.1 or WP_000645250.1 or ICQ_RS12280 or WP_033660264.1 or ICQ_RS10340.
- 2-Hydroxy-4-hydroxymethyl-benzaldehyde + H2O + NAD+ ⇌ 4-Hydroxymethylsalicylate + 2 H+ + NADH in the cytosol. 4-Hydroxymethylsalicylaldehyde: NAD+ Oxidoreductase, encoded by WP_000414844.1 or ICQ_RS11110 or ICQ_RS17785 or WP_000039424.1.
- 1-Hydroxy-2-naphthaldehyde + H2O + NAD+ ⇌ 1-Hydroxy-2-naphthoate + 2 H+ + NADH in the cytosol. 1-Hydroxy-2-naphthaldehyde: NAD+ Oxidoreductase, encoded by WP_000039424.1 or ICQ_RS17785 or ICQ_RS11110 or WP_000414844.1.
- 4-Hydroxy-5-phenyltetrahydro-1,3-oxazin-2-one + NAD+ ⇌ 5-Phenyl-1,3-oxazinane-2,4-dione + H+ + NADH in the cytosol. 4-hydroxy-5-phenyltetrahydro-1,3-oxazin-2-one:NAD+ oxidoreductase, encoded by ICQ_RS20710 or WP_000643939.1 or WP_000645250.1 or WP_001158490.1 or ICQ_RS12280 or WP_033660264.1 or ICQ_RS10340.
- Isopenicillin N ⇌ Penicillin N in the cytosol. Isopenicillin N epimerase?è, encoded by WP_001025531.1.
- ATP + Deoxy-5-methylcytidylate ⇌ 5-Methyldeoxycytidine diphosphate + ADP in the cytosol. ATP:5-methyldeoxycytidine-5-phosphate phosphotransferase, encoded by WP_000042662.1 or WP_001248057.1.
- H2O + 2-Hydroxy-3-methylbenzaldehyde + NAD+ ⇌ 3-Methylsalicylate + 2 H+ + NADH in the cytosol. 3-Methylsalicylaldehyde: NAD+ Oxidoreductase, encoded by WP_000414844.1 or ICQ_RS11110 or ICQ_RS17785 or WP_000039424.1.
- Thiopurine + 2 H2O + 2 O2 → 6-Thiourate + 2 Hydrogen peroxide in the cytosol. 6-mercaptopurin:oxygen oxidoreductase, encoded by WP_000941742.1.
- 1-Naphthaldehyde + H2O + NAD+ ⇌ alpha-Naphthoic acid + 2 H+ + NADH in the cytosol. 1-Naphthaldehyde: NAD+ Oxidoreductase, encoded by WP_000414844.1 or ICQ_RS11110 or ICQ_RS17785 or WP_000039424.1.
- 2-Naphthaldehyde + H2O + NAD+ ⇌ beta-Naphthoic acid + 2 H+ + NADH in the cytosol. 2-Naphthaldehyde: NAD+ Oxidoreductase, encoded by WP_000039424.1 or ICQ_RS11110 or ICQ_RS17785 or WP_000414844.1.
- H2O + Penicillin ⇌ H+ + Penicilloic acid in the cytosol. Penicillin hydrolase, encoded by ICQ_RS10200 or ICQ_RS12625 or ICQ_RS15860.
- H2O + Penicillin G → Benzylpenicilloic acid + H+ in the cytosol. Penicillin G Hydrolase, encoded by ICQ_RS10200 or ICQ_RS15860 or ICQ_RS12625.
- H2O + Paraoxon ⇌ 4-nitrophenolate + Diethylphosphoric acid + H+ in the cytosol. Paraoxon Hydrolase, encoded by ICQ_RS05790 or WP_000687390.1.
- H2O + Parathion ⇌ 4-nitrophenolate + Diethylthiophosphoric acid + H+ in the cytosol. Parathion Hydrolase, encoded by ICQ_RS05790 or WP_000687390.1.
- 2-Phenyl-1,3-propanediol monocarbamate + NAD+ ⇌ 3-Carbamoyl-2-phenylpropionaldehyde + H+ + NADH in the cytosol. 2-phenyl-1,3-propanediol monocarbamate:NAD+ oxidoreductase, encoded by ICQ_RS20710 or WP_000643939.1 or WP_000645250.1 or WP_001158490.1 or ICQ_RS12280 or WP_033660264.1 or ICQ_RS10340.
- ATP + Streptomycin ⇌ ADP + Streptomycin 6-phosphate in the cytosol. ATP:streptomycin 6-phosphotransferase, encoded by ICQ_RS26250 or ICQ_RS26255.
- NAD+ + trans-3-Chloro-2-propene-1-ol ⇌ H+ + NADH + trans-3-Chloroallyl aldehyde in the cytosol. trans-3-Chloro-2-propene-1-ol:NAD+ oxidoreductase, encoded by ICQ_RS10340 or WP_033660264.1 or ICQ_RS12280 or ICQ_RS20710 or WP_000645250.1 or WP_001158490.1 or WP_000643939.1.
- 6-Thioinosine 5-monophosphate + H2O + NAD+ ⇌ 6-Thioxanthine 5-monophosphate + H+ + NADH in the cytosol. 6-thioinosine 5-monophosphate:NAD+ oxidoreductase, encoded by WP_000264091.1.
- ATP + Viomycin ⇌ ADP + H+ + O-Phosphoviomycin in the cytosol. ATP:viomycin O-phosphotransferase, encoded by WP_000085758.1 or WP_000715513.1 or ICQ_RS20375 or WP_000977668.1.